KBase model GCF_000695235.1: Alternate Carbon Metabolism
Organism: Streptomyces noursei
6 reactions and 5 genes.
The model file names no subsystems; reactions are grouped by the subsystem or pathway that their identifiers have in BiGG, VMH, KEGG or MetaCyc, so a group may be only a fragment of its pathway.

1. Lactose galactohydrolase, EC 3.2.1.108, 3.2.1.23
   H2O + LACT <=> D-Glucose + Galactose  (cytosol)
   Genes: DC74_RS17540 and DC74_RS20025
   KEGG R06114

2. Amylomaltase (maltohexaose), EC 2.4.1.25
   Maltose + Maltohexaose <=> D-Glucose + Maltoheptaose  (cytosol)
   Genes: DC74_RS15460

3. Arbutin 6-phosphate glucohydrolase, EC 3.2.1.86
   H2O + Arbutin-6P <=> D-glucose-6-phosphate + Quinol  (cytosol)
   Genes: DC74_RS14975

4. Glycolate oxidase
   Glycolate + Ubiquinone-8 <=> Glyoxalate + Ubiquinol-8  (cytosol)
   Genes: DC74_RS35720

5. Glycolate oxidase
   Glycolate + Menaquinone 8 => Glyoxalate + Menaquinol 8  (cytosol)
   Genes: DC74_RS35720

6. Glycolate oxidase
   Glycolate + 2-Demethylmenaquinone 8 => Glyoxalate + 2-Demethylmenaquinol 8  (cytosol)
   Genes: DC74_RS35720

Genes: DC74_RS17540, DC74_RS20025, DC74_RS14975, DC74_RS35720, DC74_RS15460